AGORA 1.03 Rothia aeria F0474: Folate metabolism
Organism: Rothia aeria F0474
28 reactions and 19 genes.

reaction | equation | compartment | EC | gene rule | PMID
4-amino-4-deoxychorismate synthase | chorismate + L-glutamine → 4-amino-4-deoxychorismate + L-glutamate(1-) | cytosol | 2.6.1.85 | 1125724.3.peg.1411 or 1125724.3.peg.7 | -
4-aminobenzoate synthase | 4-amino-4-deoxychorismate → 4-Aminobenzoate + proton + pyruvate | cytosol | 4.1.3.38 | 1125724.3.peg.1411 or 1125724.3.peg.7 | -
dihydropteroate synthase | 2-Amino-4-hydroxy-6-hydroxymethyl-7,8-dihydropteridine + 4-Aminobenzoate → Dihydropteroate + Water | cytosol | - | g.24422.CDS.1293 | -
dihydrofolate synthase | ATP + Dihydropteroate + L-glutamate(1-) → ADP + 7,8-Dihydrofolate + proton + hydrogenphosphate | cytosol | 6.3.2.12, 6.3.2.17 | 1125724.3.peg.1302 | -
dihydrofolate reductase | 7,8-Dihydrofolate + Nicotinamide adenine dinucleotide phosphate ⇌ Folate + Nicotinamide adenine dinucleotide phosphate - reduced | cytosol | - | g.24422.CDS.258 | -
Dihydrofolate Reductase | 7,8-Dihydrofolate + proton + Nicotinamide adenine dinucleotide phosphate - reduced ⇌ Nicotinamide adenine dinucleotide phosphate + 5,6,7,8-Tetrahydrofolate | cytosol | 1.5.1.3 | 1125724.3.peg.745 | -
Folylpolyglutamate Synthetase | ATP + 4 L-glutamate(1-) + 5,6,7,8-Tetrahydrofolate → pentaglutamyl folate (THF) + ADP + 3 Water + proton + hydrogenphosphate | cytosol | - | 1125724.3.peg.1302 | -
TetrahydrofolateL-glutamate gamma-ligase (ADP-forming) | ATP + L-glutamate(1-) + 5,6,7,8-Tetrahydrofolate → ADP + proton + hydrogenphosphate + Tetrahydrofolyl-[Glu](2) | cytosol | 6.3.2.17 | g.24422.CDS.1422 and g.24422.CDS.1422 | -
Formate-Tetrahydrofolate Ligase | ATP + Formate + 5,6,7,8-Tetrahydrofolate → 10-Formyltetrahydrofolate + ADP + hydrogenphosphate | cytosol | - | g.24422.CDS.101 | -
Folylpolyglutamate Synthetase (10Fthf) | 10-Formyltetrahydrofolate + ATP + 4 L-glutamate(1-) → 10-formyltetrahydrofolate-[Glu](5) + ADP + 3 Water + proton + hydrogenphosphate | cytosol | - | g.24422.CDS.1422 and g.24422.CDS.1422 | -
Methenyltetrahydrofolate Cyclohydrolase | Water + 5,10-Methenyltetrahydrofolate ⇌ 10-Formyltetrahydrofolate + proton | cytosol | 1.5.1.15, 3.5.4.9 | g.24422.CDS.101 or (g.24422.CDS.1402 and g.24422.CDS.1402) | -
Glutamate formiminotransferase (EC 2.1.2.5) @ Glutamate formyltransferase | 5-Formiminotetrahydrofolate + L-glutamate(1-) ⇌ N-Formimidoyl-L-glutamate + proton + 5,6,7,8-Tetrahydrofolate | cytosol | - | g.24422.CDS.428 | -
Glycine Cleavage System | Glycine + Nicotinamide adenine dinucleotide + 5,6,7,8-Tetrahydrofolate → carbon dioxide + 5,10-Methylenetetrahydrofolate + Nicotinamide adenine dinucleotide - reduced + Ammonium | cytosol | 1.4.4.2, 1.8.1.4, 2.1.2.10 | g.24422.CDS.1883 | -
methylenetetrahydrofolate reductase NADPH2 | 5-Methyltetrahydrofolate + Nicotinamide adenine dinucleotide phosphate ⇌ 2 proton + 5,10-Methylenetetrahydrofolate + Nicotinamide adenine dinucleotide phosphate - reduced | cytosol | - | g.24422.CDS.2181 | -
Methylenetetrahydrofolate Dehydrogenase (NADP) | 5,10-Methylenetetrahydrofolate + Nicotinamide adenine dinucleotide phosphate ⇌ 5,10-Methenyltetrahydrofolate + Nicotinamide adenine dinucleotide phosphate - reduced | cytosol | 1.5.1.5 | g.24422.CDS.1402 and g.24422.CDS.1402 | -
aminomethyltransferase | 5-formyltetrahydrofolate(2-) + proton ⇌ Water + 5,10-Methenyltetrahydrofolate | cytosol | - | g.24422.CDS.1883 | -
5-Methyltetrahydrofolate:NAD+ Oxidoreductase / Ec:1.5.1.20 | 5-Methyltetrahydrofolate + Nicotinamide adenine dinucleotide ⇌ 2 proton + 5,10-Methylenetetrahydrofolate + Nicotinamide adenine dinucleotide - reduced | cytosol | - | g.24422.CDS.2181 | -
dihydropteroate synthase | 4-Aminobenzoate + 6-hydroxymethyl-dihydropterin pyrophosphate → Dihydropteroate + Diphosphate | cytosol | 2.5.1.15 | 1125724.3.peg.1490 | -
dihydropteroate synthase | 2-Amino-4-hydroxy-6-hydroxymethyl-7,8-dihydropteridine diphosphate + 4-Aminobenzoate → Dihydropteroate + Diphosphate | cytosol | 2.5.1.15 | g.24422.CDS.1293 | -
dihydroneopterin aldolase | Dihydroneopterin → 2-Amino-4-hydroxy-6-hydroxymethyl-7,8-dihydropteridine + glycolaldehyde | cytosol | - | g.24422.CDS.1092 | -
2-amino-4-hydroxy-6-hydroxymethyldihydropteridine diphosphokinase | 2-Amino-4-hydroxy-6-hydroxymethyl-7,8-dihydropteridine + ATP → 2-Amino-4-hydroxy-6-hydroxymethyl-7,8-dihydropteridine diphosphate + AMP + proton | cytosol | - | g.24422.CDS.1219 | -
dihydroneopterin aldolase | Dihydroneopterin → 6-hydroxymethyl dihydropterin + glycolaldehyde | cytosol | - | 1125724.3.peg.1491 | -
6-hydroxymethyl-dihydropterin pyrophosphokinase | 6-hydroxymethyl dihydropterin + ATP → 6-hydroxymethyl-dihydropterin pyrophosphate + AMP + proton | cytosol | 2.7.6.3 | 1125724.3.peg.1492 | -
5-Formethyltetrahydrofolate Cyclo-Ligase | 5-formyltetrahydrofolate(2-) + ATP → ADP + 5,10-Methenyltetrahydrofolate + hydrogenphosphate | cytosol | 6.3.3.2 | g.24422.CDS.1817 | -
GTP 7, 8-8, 9-Dihydrolase | GTP + Water → Formamidopyrimidine nucleoside triphosphate | cytosol | 3.5.4.16 | g.24422.CDS.1040 | -
Formamidopyrimidine Nucleoside Triphosphate 7, 8-8, 9-Dihydrolase | Formamidopyrimidine nucleoside triphosphate + Water → 2,5-Diaminopyrimidine nucleoside triphosphate + Formate + proton | cytosol | 3.5.4.16 | g.24422.CDS.1040 | -
GTP 7, 8-8, 9-Dihydrolase | 2,5-Diaminopyrimidine nucleoside triphosphate → 2,5-Diamino-6-(5-triphosphoryl-3,4-trihydroxy-2-oxopentyl)- amino-4-oxopyrimidine | cytosol | 3.5.4.16 | g.24422.CDS.1040 | -
2-Amino-4-Hydroxy-6- (Erythro-1, 2, 3-Trihydroxypropyl) Dihydropteridine Triphosphate 7, 8-8, 9-Dihydrolase | 7,8-dihydroneopterin 3-triphosphate(4-) + Water → 2,5-Diamino-6-(5-triphosphoryl-3,4-trihydroxy-2-oxopentyl)- amino-4-oxopyrimidine | cytosol | 3.5.4.16 | g.24422.CDS.1040 | -